2014_10_29_dead (marichards/methanococcus): One carbon pool by folate
Organism: an organism or community that the file does not name
3 reactions and 1 gene.
The model file names no subsystems; reactions are grouped by the subsystem or pathway that their identifiers have in BiGG, VMH, KEGG or MetaCyc, so a group may be only a fragment of its pathway.

1. 5,6,7,8-Tetrahydrofolate:NADP+ oxidoreductase (rxn00686_c0), EC 1.5.1.3
   H + NADPH + Dihydrofolate => NADP + Tetrahydrofolate  (cytosol)

2. 5-methyltetrahydrofolate:NAD+ oxidoreductase (rxn04954_c0), EC 1.5.1.20
   H + NADH + 5-10-Methylenetetrahydrofolate => NAD + 5-Methyltetrahydrofolate  (cytosol)
   Genes: mmp0981

3. dihydrofolate reductase (rxn12649_c0), EC 1.5.1.3
   2 H + 2 NADPH + Folate => 2 NADP + Tetrahydrofolate  (cytosol)